One subsystem of Generated by homology with MetaCyc database (JunGeng/Microbiota-D3), a genome-scale metabolic model of Ruminococcus bromii: 3 reactions and 2 genes.

reaction | equation | compartment | EC | gene rule | PMID
UDP-N-acetylmuramoyl-L-alanyl-D-glutamyl-meso-2,6-diaminopimelyl-D-alanyl-D-alanine:di-trans,poly-cis-undecaprenyl phosphate phospho-N-acetylmuramoyl-pentapeptide-transferase | UDP-N-acetyl-alpha-D-muramoyl-L-alanyl-gamma-D-glutamyl-L-lysyl-D-alanyl-D-alanine + di-trans,octa-cis-undecaprenyl phosphate ⇌ undecaprenyl-diphospho-N-acetylmuramoyl-L-alanyl-gamma-D-glutamyl-L-lysyl- D-alanyl-D-alanine + UMP | system | 2.7.8.13 | WP_092977496.1 | -
peptidoglycan glycosyltransferase | 2 ditrans,octacis-undecaprenyldiphospho-N-acetyl-(N-acetylglucosaminyl)muramoyl-L-alanyl-gamma-D-isoglutaminyl-L-lysyl-(glycyl)5-D-alanyl-D-alanine → a peptidoglycan dimer (S. aureus) + H+ + di-trans,octa-cis-undecaprenyl diphosphate | system | 2.4.1.129 | WP_092976909.1 | -
peptidoglycan DD transpeptidase | 2 a peptidoglycan dimer (S. aureus) → a peptidoglycan with D,D cross-link (S. aureus) + D-alanine | system | 3.4.16.4 | WP_092976909.1 | -

Subsystem: peptidoglycan biosynthesis II (staphylococci)